Latilactobacillus_curvatus_ELA204093_testmultiplegenomes (TheMEMOLab/SalmonMicrobialGenomeAtlas_SMGA): Methionine and cysteine metabolism
Organism: Latilactobacillus curvatus
8 reactions and 12 genes.

- S-Adenosyl-L-homocysteine + H2O <-> Adenine + S-Ribosyl-L-homocysteine in the cytosol. S-adenosylhomocysteine nucleosidase reversible (EC 3.2.2.9), encoded by Latilactobacillus_curvatus_ELA204093__testmultiplegenomes.RAST.CDS.1152.
- 3-Sulfino-L-alanine + 2 H+ -> L-alanine + sulfur dioxide in the cytosol. L-cysteine sulfinic acid desulfurase (EC 4.1.1.12, 4.4.1.1), encoded by Latilactobacillus_curvatus_ELA204093__testmultiplegenomes.RAST.CDS.703.
- 2-Oxoglutarate + L-cysteine <-> L-glutamate + 3-mercaptopyruvate in the cytosol. Cysteine Transaminase (EC 2.6.1.1, 2.6.1.3), encoded by Latilactobacillus_curvatus_ELA204093__testmultiplegenomes.RAST.CDS.1717.
- L-Methionine Sulfoxide + Reduced thioredoxin <-> H2O + L-methionine + Oxidized thioredoxin in the cytosol. L-methionine-S-oxide reductase, reversible, encoded by Latilactobacillus_curvatus_ELA204093__testmultiplegenomes.RAST.CDS.1415 or Latilactobacillus_curvatus_ELA204093__testmultiplegenomes.RAST.CDS.1453.
- ATP + H2O + L-methionine -> S-Adenosyl-L-methionine + phosphate + Diphosphate in the cytosol. Methionine Adenosyltransferase (EC 2.5.1.6), encoded by Latilactobacillus_curvatus_ELA204093__testmultiplegenomes.RAST.CDS.852.
- L-methionine-R-sulfoxide + Reduced thioredoxin -> H2O + L-methionine + Oxidized thioredoxin in the cytosol. L-methionine-R-sulfoxide reductase (EC 1.8.4.14), encoded by Latilactobacillus_curvatus_ELA204093__testmultiplegenomes.RAST.CDS.1453.
- Phosphoadenosine phosphosulfate + Reduced thioredoxin -> 2 H+ + adenosine 3,5-bismonophosphate(4-) + Sulfite + Oxidized thioredoxin in the cytosol. RE3009C, encoded by Latilactobacillus_curvatus_ELA204093__testmultiplegenomes.RAST.CDS.775 or Latilactobacillus_curvatus_ELA204093__testmultiplegenomes.RAST.CDS.629 or Latilactobacillus_curvatus_ELA204093__testmultiplegenomes.RAST.CDS.180.
- L-serine -> Ammonium + Pyruvate in the cytosol. L-Serine Ammonia-Lyase Ec:4.3.1.17, encoded by (Latilactobacillus_curvatus_ELA204093__testmultiplegenomes.RAST.CDS.161 and Latilactobacillus_curvatus_ELA204093__testmultiplegenomes.RAST.CDS.160) or Latilactobacillus_curvatus_ELA204093__testmultiplegenomes.RAST.CDS.936.